One subsystem of ecModel of iML1515 (NBISweden/workshop_omics_integration), a genome-scale metabolic model of Escherichia coli str. K-12 substr. MG1655: 550 reactions and 9 genes (part 2 of 4).
The model file names no subsystems; reactions are grouped by the subsystem or pathway that their identifiers have in BiGG, VMH, KEGG or MetaCyc, so a group may be only a fragment of its pathway.

142. L-threonine transport via diffusion (extracellular to periplasm) (reversible)
   L-Threonine [periplasm] -> L-Threonine [extracellular space]
   Genes: ompN [b1377] or phoE [b0241] or ompF [b0929] or ompC [b2215]

143. Thymidine transport via diffusion (extracellular to periplasm)
   Thymidine C10H14N2O5 [extracellular space] -> Thymidine C10H14N2O5 [periplasm]
   Genes: ompN [b1377] or phoE [b0241] or ompF [b0929] or ompC [b2215]

144. Thymidine transport via diffusion (extracellular to periplasm) (reversible)
   Thymidine C10H14N2O5 [periplasm] -> Thymidine C10H14N2O5 [extracellular space]
   Genes: ompN [b1377] or phoE [b0241] or ompF [b0929] or ompC [b2215]

145. D-methionine transport via diffusion (extracellular to periplasm)
   D-Methionine [extracellular space] -> D-Methionine [periplasm]
   Genes: ompN [b1377] or phoE [b0241] or ompF [b0929] or ompC [b2215]

146. D-methionine transport via diffusion (extracellular to periplasm) (reversible)
   D-Methionine [periplasm] -> D-Methionine [extracellular space]
   Genes: ompN [b1377] or phoE [b0241] or ompF [b0929] or ompC [b2215]

147. L-methionine transport via diffusion (extracellular to periplasm)
   L-Methionine [extracellular space] -> L-Methionine [periplasm]
   Genes: ompN [b1377] or phoE [b0241] or ompF [b0929] or ompC [b2215]

148. L-methionine transport via diffusion (extracellular to periplasm) (reversible)
   L-Methionine [periplasm] -> L-Methionine [extracellular space]
   Genes: ompN [b1377] or phoE [b0241] or ompF [b0929] or ompC [b2215]

149. Mannitol transport via diffusion (extracellular to periplasm)
   D-Mannitol [extracellular space] -> D-Mannitol [periplasm]
   Genes: phoE [b0241] or ompN [b1377] or ompC [b2215] or ompF [b0929]

150. Mannitol transport via diffusion (extracellular to periplasm) (reversible)
   D-Mannitol [periplasm] -> D-Mannitol [extracellular space]
   Genes: phoE [b0241] or ompN [b1377] or ompC [b2215] or ompF [b0929]

151. Nicotinic acid transport via diffusion (extracellular to periplasm)
   Nicotinate [extracellular space] -> Nicotinate [periplasm]
   Genes: ompN [b1377] or phoE [b0241] or ompF [b0929] or ompC [b2215]

152. Nicotinic acid transport via diffusion (extracellular to periplasm) (reversible)
   Nicotinate [periplasm] -> Nicotinate [extracellular space]
   Genes: ompN [b1377] or phoE [b0241] or ompF [b0929] or ompC [b2215]

153. Butyrate transport via diffusion (extracellular to periplasm)
   Butyrate (n-C4:0) [extracellular space] -> Butyrate (n-C4:0) [periplasm]
   Genes: ompN [b1377] or phoE [b0241] or ompF [b0929] or ompC [b2215]

154. Butyrate transport via diffusion (extracellular to periplasm) (reversible)
   Butyrate (n-C4:0) [periplasm] -> Butyrate (n-C4:0) [extracellular space]
   Genes: ompN [b1377] or phoE [b0241] or ompF [b0929] or ompC [b2215]

155. Choline transport via diffusion (extracellular to periplasm)
   Choline C5H14NO [extracellular space] -> Choline C5H14NO [periplasm]
   Genes: ompN [b1377] or phoE [b0241] or ompF [b0929] or ompC [b2215]

156. Choline transport via diffusion (extracellular to periplasm) (reversible)
   Choline C5H14NO [periplasm] -> Choline C5H14NO [extracellular space]
   Genes: ompN [b1377] or phoE [b0241] or ompF [b0929] or ompC [b2215]

157. L-carnitine transport via diffusion (extracellular to periplasm)
   L-Carnitine [extracellular space] -> L-Carnitine [periplasm]
   Genes: ompN [b1377] or phoE [b0241] or ompF [b0929] or ompC [b2215]

158. L-carnitine transport via diffusion (extracellular to periplasm) (reversible)
   L-Carnitine [periplasm] -> L-Carnitine [extracellular space]
   Genes: ompN [b1377] or phoE [b0241] or ompF [b0929] or ompC [b2215]

159. Deoxyinosine transport via diffusion (extracellular to periplasm)
   Deoxyinosine [extracellular space] -> Deoxyinosine [periplasm]
   Genes: ompN [b1377] or phoE [b0241] or ompF [b0929] or ompC [b2215]

160. Deoxyinosine transport via diffusion (extracellular to periplasm) (reversible)
   Deoxyinosine [periplasm] -> Deoxyinosine [extracellular space]
   Genes: ompN [b1377] or phoE [b0241] or ompF [b0929] or ompC [b2215]

161. Dimethyl sulfide transport via diffusion (extracellular to periplasm)
   Dimethyl sulfide [extracellular space] -> Dimethyl sulfide [periplasm]
   Genes: ompN [b1377] or phoE [b0241] or ompF [b0929] or ompC [b2215]

162. Dimethyl sulfide transport via diffusion (extracellular to periplasm) (reversible)
   Dimethyl sulfide [periplasm] -> Dimethyl sulfide [extracellular space]
   Genes: ompN [b1377] or phoE [b0241] or ompF [b0929] or ompC [b2215]

163. Cytosine transport via diffusion (extracellular to periplasm)
   Cytosine [extracellular space] -> Cytosine [periplasm]
   Genes: ompN [b1377] or phoE [b0241] or ompF [b0929] or ompC [b2215]

164. Cytosine transport via diffusion (extracellular to periplasm) (reversible)
   Cytosine [periplasm] -> Cytosine [extracellular space]
   Genes: ompN [b1377] or phoE [b0241] or ompF [b0929] or ompC [b2215]

165. Cyanate transport via diffusion (extracellular to periplasm)
   Cyanate [extracellular space] -> Cyanate [periplasm]
   Genes: ompF [b0929] or ompC [b2215] or phoE [b0241] or ompN [b1377]

166. Cyanate transport via diffusion (extracellular to periplasm) (reversible)
   Cyanate [periplasm] -> Cyanate [extracellular space]
   Genes: ompF [b0929] or ompC [b2215] or phoE [b0241] or ompN [b1377]

167. L-cysteine transport via diffusion (extracellular to periplasm)
   L-Cysteine [extracellular space] -> L-Cysteine [periplasm]
   Genes: ompN [b1377] or phoE [b0241] or ompF [b0929] or ompC [b2215]

168. L-cysteine transport via diffusion (extracellular to periplasm) (reversible)
   L-Cysteine [periplasm] -> L-Cysteine [extracellular space]
   Genes: ompN [b1377] or phoE [b0241] or ompF [b0929] or ompC [b2215]

169. Cytidine transport via diffusion (extracellular to periplasm)
   Cytidine [extracellular space] -> Cytidine [periplasm]
   Genes: ompN [b1377] or phoE [b0241] or ompF [b0929] or ompC [b2215]

170. Cytidine transport via diffusion (extracellular to periplasm) (reversible)
   Cytidine [periplasm] -> Cytidine [extracellular space]
   Genes: ompN [b1377] or phoE [b0241] or ompF [b0929] or ompC [b2215]

171. Decanoate transport via diffusion (extracellular to periplasm)
   Decanoate (n-C10:0) [extracellular space] -> Decanoate (n-C10:0) [periplasm]
   Genes: ompN [b1377] or phoE [b0241] or ompF [b0929] or ompC [b2215]

172. Decanoate transport via diffusion (extracellular to periplasm) (reversible)
   Decanoate (n-C10:0) [periplasm] -> Decanoate (n-C10:0) [extracellular space]
   Genes: ompN [b1377] or phoE [b0241] or ompF [b0929] or ompC [b2215]

173. Deoxyguanosine transport via diffusion (extracellular to periplasm)
   Deoxyguanosine [extracellular space] -> Deoxyguanosine [periplasm]
   Genes: ompN [b1377] or phoE [b0241] or ompF [b0929] or ompC [b2215]

174. Deoxyguanosine transport via diffusion (extracellular to periplasm) (reversible)
   Deoxyguanosine [periplasm] -> Deoxyguanosine [extracellular space]
   Genes: ompN [b1377] or phoE [b0241] or ompF [b0929] or ompC [b2215]

175. Lactose transport via diffusion (extracellular to periplasm)
   Lactose C12H22O11 [extracellular space] -> Lactose C12H22O11 [periplasm]
   Genes: ompN [b1377] or phoE [b0241] or ompF [b0929] or ompC [b2215]

176. Lactose transport via diffusion (extracellular to periplasm) (reversible)
   Lactose C12H22O11 [periplasm] -> Lactose C12H22O11 [extracellular space]
   Genes: ompN [b1377] or phoE [b0241] or ompF [b0929] or ompC [b2215]

177. L-leucine transport via diffusion (extracellular to periplasm)
   L-Leucine [extracellular space] -> L-Leucine [periplasm]
   Genes: ompN [b1377] or phoE [b0241] or ompF [b0929] or ompC [b2215]

178. L-leucine transport via diffusion (extracellular to periplasm) (reversible)
   L-Leucine [periplasm] -> L-Leucine [extracellular space]
   Genes: ompN [b1377] or phoE [b0241] or ompF [b0929] or ompC [b2215]

179. L-lysine transport via diffusion (extracellular to periplasm)
   L-Lysine [extracellular space] -> L-Lysine [periplasm]
   Genes: ompN [b1377] or phoE [b0241] or ompF [b0929] or ompC [b2215]

180. L-lysine transport via diffusion (extracellular to periplasm) (reversible)
   L-Lysine [periplasm] -> L-Lysine [extracellular space]
   Genes: ompN [b1377] or phoE [b0241] or ompF [b0929] or ompC [b2215]

181. L-Lyxose transport via diffusion (extracellular to periplasm)
   L-Lyxose [extracellular space] -> L-Lyxose [periplasm]
   Genes: ompN [b1377] or phoE [b0241] or ompF [b0929] or ompC [b2215]

182. L-Lyxose transport via diffusion (extracellular to periplasm) (reversible)
   L-Lyxose [periplasm] -> L-Lyxose [extracellular space]
   Genes: ompN [b1377] or phoE [b0241] or ompF [b0929] or ompC [b2215]

183. D-mannose transport via diffusion (extracellular to periplasm)
   D-Mannose [extracellular space] -> D-Mannose [periplasm]
   Genes: ompN [b1377] or phoE [b0241] or ompF [b0929] or ompC [b2215]

184. D-mannose transport via diffusion (extracellular to periplasm) (reversible)
   D-Mannose [periplasm] -> D-Mannose [extracellular space]
   Genes: ompN [b1377] or phoE [b0241] or ompF [b0929] or ompC [b2215]

185. Mannose 6-phosphate transport via diffusion (extracellular to periplasm)
   D-Mannose 6-phosphate [extracellular space] -> D-Mannose 6-phosphate [periplasm]
   Genes: ompF [b0929] or ompC [b2215] or phoE [b0241] or ompN [b1377]

186. Mannose 6-phosphate transport via diffusion (extracellular to periplasm) (reversible)
   D-Mannose 6-phosphate [periplasm] -> D-Mannose 6-phosphate [extracellular space]
   Genes: ompF [b0929] or ompC [b2215] or phoE [b0241] or ompN [b1377]

187. Melibiose transport via diffusion (extracellular to periplasm)
   Melibiose C12H22O11 [extracellular space] -> Melibiose C12H22O11 [periplasm]
   Genes: ompN [b1377] or phoE [b0241] or ompF [b0929] or ompC [b2215]

188. Melibiose transport via diffusion (extracellular to periplasm) (reversible)
   Melibiose C12H22O11 [periplasm] -> Melibiose C12H22O11 [extracellular space]
   Genes: ompN [b1377] or phoE [b0241] or ompF [b0929] or ompC [b2215]

189. Dimethyl sulfoxide transport via diffusion (extracellular to periplasm)
   Dimethyl sulfoxide [extracellular space] -> Dimethyl sulfoxide [periplasm]
   Genes: ompN [b1377] or phoE [b0241] or ompF [b0929] or ompC [b2215]

190. Dimethyl sulfoxide transport via diffusion (extracellular to periplasm) (reversible)
   Dimethyl sulfoxide [periplasm] -> Dimethyl sulfoxide [extracellular space]
   Genes: ompN [b1377] or phoE [b0241] or ompF [b0929] or ompC [b2215]

191. D-fructose transport via diffusion (extracellular to periplasm)
   D-Fructose [extracellular space] -> D-Fructose [periplasm]
   Genes: ompN [b1377] or phoE [b0241] or ompF [b0929] or ompC [b2215]

192. D-fructose transport via diffusion (extracellular to periplasm) (reversible)
   D-Fructose [periplasm] -> D-Fructose [extracellular space]
   Genes: ompN [b1377] or phoE [b0241] or ompF [b0929] or ompC [b2215]

193. L-fucose transport via diffusion (extracellular to periplasm)
   L-Fucose [extracellular space] -> L-Fucose [periplasm]
   Genes: ompN [b1377] or phoE [b0241] or ompF [b0929] or ompC [b2215]

194. L-fucose transport via diffusion (extracellular to periplasm) (reversible)
   L-Fucose [periplasm] -> L-Fucose [extracellular space]
   Genes: ompN [b1377] or phoE [b0241] or ompF [b0929] or ompC [b2215]

195. Fumarate transport via diffusion (extracellular to periplasm)
   Fumarate [extracellular space] -> Fumarate [periplasm]
   Genes: ompN [b1377] or phoE [b0241] or ompF [b0929] or ompC [b2215]

196. Fumarate transport via diffusion (extracellular to periplasm) (reversible)
   Fumarate [periplasm] -> Fumarate [extracellular space]
   Genes: ompN [b1377] or phoE [b0241] or ompF [b0929] or ompC [b2215]

197. Iron (II) transport via diffusion (extracellular to periplasm)
   Fe2+ [extracellular space] -> Fe2+ [periplasm]
   Genes: phoE [b0241] or ompN [b1377] or ompC [b2215] or ompF [b0929]

198. Iron (II) transport via diffusion (extracellular to periplasm) (reversible)
   Fe2+ [periplasm] -> Fe2+ [extracellular space]
   Genes: phoE [b0241] or ompN [b1377] or ompC [b2215] or ompF [b0929]

199. NMN transport via diffusion (extracellular to periplasm)
   NMN C11H14N2O8P [extracellular space] -> NMN C11H14N2O8P [periplasm]
   Genes: ompN [b1377] or phoE [b0241] or ompF [b0929] or ompC [b2215]

200. NMN transport via diffusion (extracellular to periplasm) (reversible)
   NMN C11H14N2O8P [periplasm] -> NMN C11H14N2O8P [extracellular space]
   Genes: ompN [b1377] or phoE [b0241] or ompF [b0929] or ompC [b2215]

201. Nitrite transport via diffusion (extracellular to periplasm)
   Nitrite [extracellular space] -> Nitrite [periplasm]
   Genes: ompN [b1377] or phoE [b0241] or ompF [b0929] or ompC [b2215]

202. Nitrite transport via diffusion (extracellular to periplasm) (reversible)
   Nitrite [periplasm] -> Nitrite [extracellular space]
   Genes: ompN [b1377] or phoE [b0241] or ompF [b0929] or ompC [b2215]

203. Trimethylamine transport via diffusion (extracellular to periplasm)
   Trimethylamine [extracellular space] -> Trimethylamine [periplasm]
   Genes: ompN [b1377] or phoE [b0241] or ompF [b0929] or ompC [b2215]

204. Trimethylamine transport via diffusion (extracellular to periplasm) (reversible)
   Trimethylamine [periplasm] -> Trimethylamine [extracellular space]
   Genes: ompN [b1377] or phoE [b0241] or ompF [b0929] or ompC [b2215]

205. Trimethylamine N-oxide transport via diffusion (extracellular to periplasm)
   Trimethylamine N-oxide [extracellular space] -> Trimethylamine N-oxide [periplasm]
   Genes: ompN [b1377] or phoE [b0241] or ompF [b0929] or ompC [b2215]

206. Trimethylamine N-oxide transport via diffusion (extracellular to periplasm) (reversible)
   Trimethylamine N-oxide [periplasm] -> Trimethylamine N-oxide [extracellular space]
   Genes: ompN [b1377] or phoE [b0241] or ompF [b0929] or ompC [b2215]

207. Trehalose transport via diffusion (extracellular to periplasm)
   Trehalose [extracellular space] -> Trehalose [periplasm]
   Genes: ompN [b1377] or phoE [b0241] or ompF [b0929] or ompC [b2215]

208. Trehalose transport via diffusion (extracellular to periplasm) (reversible)
   Trehalose [periplasm] -> Trehalose [extracellular space]
   Genes: ompN [b1377] or phoE [b0241] or ompF [b0929] or ompC [b2215]

209. L-tryptophan transport via diffusion (extracellular to periplasm)
   L-Tryptophan [extracellular space] -> L-Tryptophan [periplasm]
   Genes: ompN [b1377] or phoE [b0241] or ompF [b0929] or ompC [b2215]

210. L-tryptophan transport via diffusion (extracellular to periplasm) (reversible)
   L-Tryptophan [periplasm] -> L-Tryptophan [extracellular space]
   Genes: ompN [b1377] or phoE [b0241] or ompF [b0929] or ompC [b2215]

211. Thiosulfate transport via diffusion (extracellular to periplasm)
   Thiosulfate [extracellular space] -> Thiosulfate [periplasm]
   Genes: ompN [b1377] or phoE [b0241] or ompF [b0929] or ompC [b2215]

212. Thiosulfate transport via diffusion (extracellular to periplasm) (reversible)
   Thiosulfate [periplasm] -> Thiosulfate [extracellular space]
   Genes: ompN [b1377] or phoE [b0241] or ompF [b0929] or ompC [b2215]

213. L-tyrosine transport via diffusion (extracellular to periplasm)
   L-Tyrosine [extracellular space] -> L-Tyrosine [periplasm]
   Genes: ompN [b1377] or phoE [b0241] or ompF [b0929] or ompC [b2215]

214. L-tyrosine transport via diffusion (extracellular to periplasm) (reversible)
   L-Tyrosine [periplasm] -> L-Tyrosine [extracellular space]
   Genes: ompN [b1377] or phoE [b0241] or ompF [b0929] or ompC [b2215]

215. Uracil transport via diffusion (extracellular to periplasm)
   Uracil [extracellular space] -> Uracil [periplasm]
   Genes: ompN [b1377] or phoE [b0241] or ompF [b0929] or ompC [b2215]

216. Uracil transport via diffusion (extracellular to periplasm) (reversible)
   Uracil [periplasm] -> Uracil [extracellular space]
   Genes: ompN [b1377] or phoE [b0241] or ompF [b0929] or ompC [b2215]

217. Urea transport via diffusion (extracellular to periplasm)
   Urea CH4N2O [extracellular space] -> Urea CH4N2O [periplasm]
   Genes: ompN [b1377] or phoE [b0241] or ompF [b0929] or ompC [b2215]

218. Urea transport via diffusion (extracellular to periplasm) (reversible)
   Urea CH4N2O [periplasm] -> Urea CH4N2O [extracellular space]
   Genes: ompN [b1377] or phoE [b0241] or ompF [b0929] or ompC [b2215]

219. L-valine transport via diffusion (extracellular to periplasm)
   L-Valine [extracellular space] -> L-Valine [periplasm]
   Genes: ompN [b1377] or phoE [b0241] or ompF [b0929] or ompC [b2215]

220. L-valine transport via diffusion (extracellular to periplasm) (reversible)
   L-Valine [periplasm] -> L-Valine [extracellular space]
   Genes: ompN [b1377] or phoE [b0241] or ompF [b0929] or ompC [b2215]

221. Xanthine transport via diffusion (extracellular to periplasm)
   Xanthine [extracellular space] -> Xanthine [periplasm]
   Genes: ompN [b1377] or phoE [b0241] or ompF [b0929] or ompC [b2215]

222. Xanthine transport via diffusion (extracellular to periplasm) (reversible)
   Xanthine [periplasm] -> Xanthine [extracellular space]
   Genes: ompN [b1377] or phoE [b0241] or ompF [b0929] or ompC [b2215]

223. D-xylose transport via diffusion (extracellular to periplasm)
   D-Xylose [extracellular space] -> D-Xylose [periplasm]
   Genes: ompN [b1377] or phoE [b0241] or ompF [b0929] or ompC [b2215]

224. D-xylose transport via diffusion (extracellular to periplasm) (reversible)
   D-Xylose [periplasm] -> D-Xylose [extracellular space]
   Genes: ompN [b1377] or phoE [b0241] or ompF [b0929] or ompC [b2215]

225. 4-aminobutyrate transport via diffusion (extracellular to periplasm)
   4-Aminobutanoate [extracellular space] -> 4-Aminobutanoate [periplasm]
   Genes: ompN [b1377] or phoE [b0241] or ompF [b0929] or ompC [b2215]

226. 4-aminobutyrate transport via diffusion (extracellular to periplasm) (reversible)
   4-Aminobutanoate [periplasm] -> 4-Aminobutanoate [extracellular space]
   Genes: ompN [b1377] or phoE [b0241] or ompF [b0929] or ompC [b2215]

227. 23cAMP transport via diffusion (extracellular to periplasm)
   2',3'-Cyclic AMP [extracellular space] -> 2',3'-Cyclic AMP [periplasm]
   Genes: ompN [b1377] or phoE [b0241] or ompF [b0929] or ompC [b2215]

228. 23cAMP transport via diffusion (extracellular to periplasm) (reversible)
   2',3'-Cyclic AMP [periplasm] -> 2',3'-Cyclic AMP [extracellular space]
   Genes: ompN [b1377] or phoE [b0241] or ompF [b0929] or ompC [b2215]

229. 23cCMP transport via diffusion (extracellular to periplasm)
   2',3'-Cyclic CMP [extracellular space] -> 2',3'-Cyclic CMP [periplasm]
   Genes: ompN [b1377] or phoE [b0241] or ompF [b0929] or ompC [b2215]

230. 23cCMP transport via diffusion (extracellular to periplasm) (reversible)
   2',3'-Cyclic CMP [periplasm] -> 2',3'-Cyclic CMP [extracellular space]
   Genes: ompN [b1377] or phoE [b0241] or ompF [b0929] or ompC [b2215]

231. 23cUMP transport via diffusion (extracellular to periplasm)
   2',3'-Cyclic UMP [extracellular space] -> 2',3'-Cyclic UMP [periplasm]
   Genes: ompN [b1377] or phoE [b0241] or ompF [b0929] or ompC [b2215]

232. 23cUMP transport via diffusion (extracellular to periplasm) (reversible)
   2',3'-Cyclic UMP [periplasm] -> 2',3'-Cyclic UMP [extracellular space]
   Genes: ompN [b1377] or phoE [b0241] or ompF [b0929] or ompC [b2215]

233. 23cGMP transport via diffusion (extracellular to periplasm)
   2',3'-Cyclic GMP [extracellular space] -> 2',3'-Cyclic GMP [periplasm]
   Genes: ompN [b1377] or phoE [b0241] or ompF [b0929] or ompC [b2215]

234. 23cGMP transport via diffusion (extracellular to periplasm) (reversible)
   2',3'-Cyclic GMP [periplasm] -> 2',3'-Cyclic GMP [extracellular space]
   Genes: ompN [b1377] or phoE [b0241] or ompF [b0929] or ompC [b2215]

235. 3AMP transport via diffusion (extracellular to periplasm)
   3 AMP C10H12N5O7P [extracellular space] -> 3 AMP C10H12N5O7P [periplasm]
   Genes: ompN [b1377] or phoE [b0241] or ompF [b0929] or ompC [b2215]

236. 3AMP transport via diffusion (extracellular to periplasm) (reversible)
   3 AMP C10H12N5O7P [periplasm] -> 3 AMP C10H12N5O7P [extracellular space]
   Genes: ompN [b1377] or phoE [b0241] or ompF [b0929] or ompC [b2215]

237. 3CMP transport via diffusion (extracellular to periplasm)
   3 CMP C9H12N3O8P [extracellular space] -> 3 CMP C9H12N3O8P [periplasm]
   Genes: ompN [b1377] or phoE [b0241] or ompF [b0929] or ompC [b2215]

238. 3CMP transport via diffusion (extracellular to periplasm) (reversible)
   3 CMP C9H12N3O8P [periplasm] -> 3 CMP C9H12N3O8P [extracellular space]
   Genes: ompN [b1377] or phoE [b0241] or ompF [b0929] or ompC [b2215]

239. Ethanesulfonate transport via diffusion (extracellular to periplasm)
   Ethanesulfonate [extracellular space] -> Ethanesulfonate [periplasm]
   Genes: ompN [b1377] or phoE [b0241] or ompF [b0929] or ompC [b2215]

240. Ethanesulfonate transport via diffusion (extracellular to periplasm) (reversible)
   Ethanesulfonate [periplasm] -> Ethanesulfonate [extracellular space]
   Genes: ompN [b1377] or phoE [b0241] or ompF [b0929] or ompC [b2215]

241. Butanesulfonate transport via diffusion (extracellular to periplasm)
   Butanesulfonate [extracellular space] -> Butanesulfonate [periplasm]
   Genes: ompN [b1377] or phoE [b0241] or ompF [b0929] or ompC [b2215]

242. Butanesulfonate transport via diffusion (extracellular to periplasm) (reversible)
   Butanesulfonate [periplasm] -> Butanesulfonate [extracellular space]
   Genes: ompN [b1377] or phoE [b0241] or ompF [b0929] or ompC [b2215]

243. Lipoate transport via diffusion (extracellular to periplasm)
   Lipoate [extracellular space] -> Lipoate [periplasm]
   Genes: ompF [b0929] or ompN [b1377] or ompC [b2215] or phoE [b0241]

244. Lipoate transport via diffusion (extracellular to periplasm) (reversible)
   Lipoate [periplasm] -> Lipoate [extracellular space]
   Genes: ompF [b0929] or ompN [b1377] or ompC [b2215] or phoE [b0241]

245. Beta D-galactose transport via diffusion (extracellular to periplasm)
   Beta D-Galactose [extracellular space] -> Beta D-Galactose [periplasm]
   Genes: ompF [b0929] or ompC [b2215] or phoE [b0241] or ompN [b1377]

246. Beta D-galactose transport via diffusion (extracellular to periplasm) (reversible)
   Beta D-Galactose [periplasm] -> Beta D-Galactose [extracellular space]
   Genes: ompF [b0929] or ompC [b2215] or phoE [b0241] or ompN [b1377]

247. Sulfoaceate transport via diffusion (extracellular to periplasm)
   Sulfoacetate [extracellular space] -> Sulfoacetate [periplasm]
   Genes: phoE [b0241] or ompN [b1377] or ompC [b2215] or ompF [b0929]

248. Sulfoaceate transport via diffusion (extracellular to periplasm) (reversible)
   Sulfoacetate [periplasm] -> Sulfoacetate [extracellular space]
   Genes: phoE [b0241] or ompN [b1377] or ompC [b2215] or ompF [b0929]

249. Nitric oxide transport via diffusion (extracellular to periplasm)
   Nitric oxide [extracellular space] -> Nitric oxide [periplasm]
   Genes: ompN [b1377] or phoE [b0241] or ompF [b0929] or ompC [b2215]

250. Nitric oxide transport via diffusion (extracellular to periplasm) (reversible)
   Nitric oxide [periplasm] -> Nitric oxide [extracellular space]
   Genes: ompN [b1377] or phoE [b0241] or ompF [b0929] or ompC [b2215]

251. Nitrious oxide transport via diffusion (extracellular to periplasm)
   Nitrous oxide [extracellular space] -> Nitrous oxide [periplasm]
   Genes: ompN [b1377] or phoE [b0241] or ompF [b0929] or ompC [b2215]

252. Nitrious oxide transport via diffusion (extracellular to periplasm) (reversible)
   Nitrous oxide [periplasm] -> Nitrous oxide [extracellular space]
   Genes: ompN [b1377] or phoE [b0241] or ompF [b0929] or ompC [b2215]

253. Phenethylamine transport via diffusion (extracellular to periplasm)
   Phenethylamine [extracellular space] -> Phenethylamine [periplasm]
   Genes: ompN [b1377] or phoE [b0241] or ompF [b0929] or ompC [b2215]

254. Phenethylamine transport via diffusion (extracellular to periplasm) (reversible)
   Phenethylamine [periplasm] -> Phenethylamine [extracellular space]
   Genes: ompN [b1377] or phoE [b0241] or ompF [b0929] or ompC [b2215]

255. Phenethylacetaldehyde transport via diffusion (extracellular to periplasm)
   Phenylacetaldehyde [extracellular space] -> Phenylacetaldehyde [periplasm]
   Genes: ompN [b1377] or phoE [b0241] or ompF [b0929] or ompC [b2215]

256. Phenethylacetaldehyde transport via diffusion (extracellular to periplasm) (reversible)
   Phenylacetaldehyde [periplasm] -> Phenylacetaldehyde [extracellular space]
   Genes: ompN [b1377] or phoE [b0241] or ompF [b0929] or ompC [b2215]

257. Cyanide transport via diffusion (extracellular to periplasm)
   Hydrogen cyanide [extracellular space] -> Hydrogen cyanide [periplasm]
   Genes: ompN [b1377] or phoE [b0241] or ompF [b0929] or ompC [b2215]

258. Cyanide transport via diffusion (extracellular to periplasm) (reversible)
   Hydrogen cyanide [periplasm] -> Hydrogen cyanide [extracellular space]
   Genes: ompN [b1377] or phoE [b0241] or ompF [b0929] or ompC [b2215]

259. Sulfite transport via diffusion (extracellular to periplasm)
   Sulfite [extracellular space] -> Sulfite [periplasm]
   Genes: ompN [b1377] or phoE [b0241] or ompF [b0929] or ompC [b2215]

260. Sulfite transport via diffusion (extracellular to periplasm) (reversible)
   Sulfite [periplasm] -> Sulfite [extracellular space]
   Genes: ompN [b1377] or phoE [b0241] or ompF [b0929] or ompC [b2215]

261. Thiocyanate transport via diffusion (extracellular to periplasm)
   Thiocyanate [extracellular space] -> Thiocyanate [periplasm]
   Genes: ompN [b1377] or phoE [b0241] or ompF [b0929] or ompC [b2215]

262. Thiocyanate transport via diffusion (extracellular to periplasm) (reversible)
   Thiocyanate [periplasm] -> Thiocyanate [extracellular space]
   Genes: ompN [b1377] or phoE [b0241] or ompF [b0929] or ompC [b2215]

263. L-methionine S-oxide diffusion (extracellular)
   L-Methionine Sulfoxide [extracellular space] -> L-Methionine Sulfoxide [periplasm]
   Genes: ompN [b1377] or phoE [b0241] or ompF [b0929] or ompC [b2215]

264. L-methionine S-oxide diffusion (extracellular) (reversible)
   L-Methionine Sulfoxide [periplasm] -> L-Methionine Sulfoxide [extracellular space]
   Genes: ompN [b1377] or phoE [b0241] or ompF [b0929] or ompC [b2215]

265. L-methionine R-oxide diffusion (extracellular)
   L-methionine-R-sulfoxide [extracellular space] -> L-methionine-R-sulfoxide [periplasm]
   Genes: ompN [b1377] or phoE [b0241] or ompF [b0929] or ompC [b2215]

266. L-methionine R-oxide diffusion (extracellular) (reversible)
   L-methionine-R-sulfoxide [periplasm] -> L-methionine-R-sulfoxide [extracellular space]
   Genes: ompN [b1377] or phoE [b0241] or ompF [b0929] or ompC [b2215]

267. 3UMP transport via diffusion (extracellular to periplasm)
   3 UMP C9H11N2O9P [extracellular space] -> 3 UMP C9H11N2O9P [periplasm]
   Genes: ompN [b1377] or phoE [b0241] or ompF [b0929] or ompC [b2215]

268. 3UMP transport via diffusion (extracellular to periplasm) (reversible)
   3 UMP C9H11N2O9P [periplasm] -> 3 UMP C9H11N2O9P [extracellular space]
   Genes: ompN [b1377] or phoE [b0241] or ompF [b0929] or ompC [b2215]

269. 3GMP transport via diffusion (extracellular to periplasm)
   Guanosine 3 phosphate C10H12N5O8P [extracellular space] -> Guanosine 3 phosphate C10H12N5O8P [periplasm]
   Genes: ompN [b1377] or phoE [b0241] or ompF [b0929] or ompC [b2215]

270. 3GMP transport via diffusion (extracellular to periplasm) (reversible)
   Guanosine 3 phosphate C10H12N5O8P [periplasm] -> Guanosine 3 phosphate C10H12N5O8P [extracellular space]
   Genes: ompN [b1377] or phoE [b0241] or ompF [b0929] or ompC [b2215]

271. Dopamine transport via diffusion (extracellular to periplasm)
   Dopamine [extracellular space] -> Dopamine [periplasm]
   Genes: ompN [b1377] or phoE [b0241] or ompF [b0929] or ompC [b2215]

272. Dopamine transport via diffusion (extracellular to periplasm) (reversible)
   Dopamine [periplasm] -> Dopamine [extracellular space]
   Genes: ompN [b1377] or phoE [b0241] or ompF [b0929] or ompC [b2215]

273. 4-hydroxyphenylacetaldehyde transport via diffusion (extracellular to periplasm)
   4-Hydroxyphenylacetaldehyde [extracellular space] -> 4-Hydroxyphenylacetaldehyde [periplasm]
   Genes: ompN [b1377] or phoE [b0241] or ompF [b0929] or ompC [b2215]

274. 4-hydroxyphenylacetaldehyde transport via diffusion (extracellular to periplasm) (reversible)
   4-Hydroxyphenylacetaldehyde [periplasm] -> 4-Hydroxyphenylacetaldehyde [extracellular space]
   Genes: ompN [b1377] or phoE [b0241] or ompF [b0929] or ompC [b2215]

275. Ethanolamine transport via diffusion (extracellular)
   Ethanolamine [extracellular space] -> Ethanolamine [periplasm]
   Genes: ompN [b1377] or phoE [b0241] or ompF [b0929] or ompC [b2215]

276. Ethanolamine transport via diffusion (extracellular) (reversible)
   Ethanolamine [periplasm] -> Ethanolamine [extracellular space]
   Genes: ompN [b1377] or phoE [b0241] or ompF [b0929] or ompC [b2215]

277. Glycerophosphserine transport via diffusion (extracellular to periplasm)
   Glycerophosphoserine [extracellular space] -> Glycerophosphoserine [periplasm]
   Genes: ompN [b1377] or phoE [b0241] or ompF [b0929] or ompC [b2215]

278. Glycerophosphserine transport via diffusion (extracellular to periplasm) (reversible)
   Glycerophosphoserine [periplasm] -> Glycerophosphoserine [extracellular space]
   Genes: ompN [b1377] or phoE [b0241] or ompF [b0929] or ompC [b2215]

279. N-acetyl-D-galactosamine 1-phosphate transport via diffusion (extracellular to periplasm)
   N-Acetyl-D-galactosamine 1-phosphate [extracellular space] -> N-Acetyl-D-galactosamine 1-phosphate [periplasm]
   Genes: ompN [b1377] or phoE [b0241] or ompF [b0929] or ompC [b2215]

280. N-acetyl-D-galactosamine 1-phosphate transport via diffusion (extracellular to periplasm) (reversible)
   N-Acetyl-D-galactosamine 1-phosphate [periplasm] -> N-Acetyl-D-galactosamine 1-phosphate [extracellular space]
   Genes: ompN [b1377] or phoE [b0241] or ompF [b0929] or ompC [b2215]

Subsystem: Transport, Outer Membrane Porin